Organism: Saccharomyces cerevisiae
Category: Metabolite Pathway / Metabolic

Reactions and transport:
1. Hydrogen Ion + Glycerone phosphate + NADPH => NADP + Glycerol 3-phosphate
2. (2E)-Hexadecenoyl-CoA + Glycerol 3-phosphate => Coenzyme A + 1-palmitoylglycerol 3-phosphate; catalysed by Glycerol-3-phosphate O-acyltransferase (GPT2, SCT1)
3. Palmityl-CoA + 1-palmitoylglycerol 3-phosphate => Coenzyme A + PA(10:0/16:0); catalysed by oleoyl-CoA: lysophosphatidate acyltransferase (LOA1, ALE1, TGL4, SLC1, TGL5)
4. Transport: PA(10:0/16:0) [Mitochondrial Outer Membrane] => PA(10:0/16:0) [Inner Membrane]; transporter: Ups1/Mdm35p heterodimer (UPS1, MDM35)
5. Transport: PA(10:0/16:0) [Endoplasmic Reticulum] => PA(10:0/16:0) [Mitochondrial Outer Membrane]; transporter: ERMES COMPLEX (MMM1, MDM12, MDM10, MDM34)
6. PA(10:0/16:0) + Cytidine triphosphate + Hydrogen Ion => CDP-DG(10:0/16:0) + Pyrophosphate; catalysed by Phosphatidate cytidylyltransferase (CDS1, TAM41); EC 2.7.7.41
7. CDP-DG(10:0/16:0) + Glycerol 3-phosphate => Cytidine monophosphate + PGP(16:0/16:0) + Hydrogen Ion; catalysed by CDP-diacylglycerol--glycerol-3-phosphate 3-phosphatidyltransferase (PGS1); EC 2.7.8.5
8. Water + PGP(16:0/16:0) => PG(16:0/16:0) + Phosphate; catalysed by Phosphatidylglycerophosphatase GEP4, mitochondrial (GEP4); EC 3.1.3.27
9. PG(16:0/16:0) + CDP-DG(16:0/24:1(11Z)) => Cytidine monophosphate + Hydrogen Ion + CL(10:0/16:0/16:0/24:1(11Z)); catalysed by Cardiolipin synthase (CMP-forming) (CRD1); EC 2.7.8.41
10. CL(10:0/16:0/16:0/24:1(11Z)) => CL(10:0/16:0/16:0/24:1(11Z)) (the change is not specified)
11. CL(10:0/16:0/16:0/24:1(11Z)) => 1-MLCL(0:0/10:0/16:0/16:0); catalysed by lipase Cldp1 (CENPK1137D_3078)
12. 1-MLCL(0:0/10:0/16:0/16:0) => 2-MLCL(10:0/16:0/16:0/0:0)
13. 2-MLCL(10:0/16:0/16:0/0:0) => 2-MLCL(10:0/16:0/16:0/0:0) (the change is not specified)
14. 2-MLCL(10:0/16:0/16:0/0:0) => CL(10:0/16:0/16:0/24:1(11Z)); catalysed by transacylase Taz1p (CENPK1137D_1833)

Proteins:
Glycerol-3-phosphate O-acyltransferase 2 (GPT2, P36148); Glycerol-3-phosphate O-acyltransferase 1 (SCT1, P32784); acyl-CoA:lyso-phospholipid acyltransferase (ALE1, Q08548); Probable 1-acyl-sn-glycerol-3-phosphate acyltransferase (SLC1, P33333); Lipase 4 (TGL4, P36165); Lysophosphatidic acid:oleoyl-CoA acyltransferase 1 (LOA1, Q06508); Lipase 5 (TGL5, Q12043); CDP-diacylglycerol--glycerol-3-phosphate 3-phosphatidyltransferase (PGS1, P25578); Phosphatidate cytidylyltransferase, mitochondrial (TAM41, P53230); Phosphatidylglycerophosphatase GEP4, mitochondrial (GEP4, P38812); Protein UPS1, mitochondrial (UPS1, Q05776); Mitochondrial distribution and morphology protein 34 (MDM34, P53083); Phosphatidate cytidylyltransferase (CDS1, P38221); Mitochondrial distribution and morphology protein 35 (MDM35, O60200); Maintenance of mitochondrial morphology protein 1 (MMM1, P41800); Mitochondrial distribution and morphology protein 10 (MDM10, P18409); Mitochondrial distribution and morphology protein 12 (MDM12, Q92328); Cardiolipin synthase (CMP-forming) (CRD1, Q07560); lipase Cldp1 (CENPK1137D_3078, N1P9W4); transacylase Taz1p (CENPK1137D_1833, N1NWI7)

Metabolites:
(2E)-Hexadecenoyl-CoA; 1-MLCL(0:0/10:0/16:0/16:0); 1-palmitoylglycerol 3-phosphate; 2-MLCL(10:0/16:0/16:0/0:0); CDP-DG(10:0/16:0); CDP-DG(16:0/24:1(11Z)); CL(10:0/16:0/16:0/24:1(11Z)); Coenzyme A; Cytidine monophosphate; Cytidine triphosphate; Glycerol 3-phosphate; Glycerone phosphate; Hydrogen Ion; NADP; NADPH; PA(10:0/16:0); PG(16:0/16:0); PGP(16:0/16:0); Palmityl-CoA; Phosphate; Pyrophosphate; Water

Summary:
The biosynthesis of cardiolipin (CL) begins in the endoplasmic reticulum. Glycerone phosphate interacts with an NADPH resulting in the release of NADP and glycerol 3-phosphate. Glycerol 3-phosphate reacts with glycerol-3-phosphate O-acyltransferase resulting in the release of 1-acyl-sn-glycerol 3-phosphate (lysophosphatidic acid or LysoPA). The resulting compound reacts with an acyl-CoA via lysophosphatidate acyltransferase, resulting in the release of a phosphatidic acid (PA or 1,2-diacyl-sn-glycerol 3-phosphate). Phosphatidic acid is transported to the mitochondrial outer membrane. Once in, it gets transported into the mitochondrial inner membrane. The phosphatidic acid reacts with cytidine triphosphate through a phosphatidate cytidyltransferase resulting in the release of a CDP-diacylglycerol (CDP-DG). The resulting compound reacts with a glycerol 3-phosphate through a CDP-diacylglycerol-glycerol-3-phosphate 3-phosphatidyltransferase resulting in the release of cytidine monophosphate and phosphatidylglycerophosphate (PGP). PGP reacts with phosphatidylglycerophosphatase GEP4 resulting in the release of phosphatidylglycerol (PG). PG reacts with a CDP-DG through a cardiolipin synthase resulting in the release of CL and cytidine monophosphate. Cardiolipin remodelling begins with the removal of an acyl chain to form 1-monolysocardiolipin (1-MLCL) via the lipase Cld1p. This is followed by the enzyme Taz1p transferring an acyl chain from a phospholipid (e.g. phosphatidylcholine) to reform cardiolipin.

References:
PMID 8196651, PMID 7961476, PMID 15210723, PMID 7476212, PMID 8789261, PMID 9169874, PMID 11544256, PMID 8196765, PMID 24374639, PMID 7608137, PMID 1332308, PMID 8972579, PMID 8203164

Pathway: Cardiolipin Biosynthesis CL(10:0/16:0/16:0/24:1(11Z)) (SMP0004376, PW005174)